One subsystem of GCA_900106755.1 (dienerlab/2026_strain_course), a genome-scale metabolic model of an organism or community that the file does not name: 10 reactions and 8 genes.

1. pyruvate:NAD+ 2-oxidoreductase (CoA-acetylating), EC 1.2.1.104
   Pyruvate + NAD + CoA -> CO2 + NADH + Acetyl-CoA  (cytosol)
   Genes: FNNN01000004_1_155 or FNNN01000007_1_163 or FNNN01000007_1_165 or FNNN01000008_1_99

2. glycine synthase, EC 1.4.4.2
   NAD + Glycine + Tetrahydrofolate -> CO2 + NADH + NH3 + 5-10-Methylenetetrahydrofolate  (cytosol)
   Genes: FNNN01000003_1_102

3. Dihydrolipoamide:NAD+ oxidoreductase, EC 1.8.1.4
   NAD + Dihydrolipoamide <-> H+ + NADH + Lipoamide  (cytosol)
   Genes: FNNN01000007_1_165 or FNNN01000008_1_99 or FNNN01000015_1_79 or FNNN01000020_1_83

4. 2-oxoadipate dehydrogenase complex, EC 1.8.1.4
   H+ + NAD + CoA + 2-Oxoadipate -> CO2 + NADH + Glutaryl-CoA  (cytosol)
   Genes: FNNN01000007_1_163 or FNNN01000007_1_165 or FNNN01000008_1_99 or FNNN01000015_1_79 or FNNN01000020_1_83

5. S-Aminomethyldihydrolipoylprotein:(6S)-tetrahydrofolate aminomethyltransferase (ammonia-forming), EC 2.1.2.10
   H2O + 5-10-Methenyltetrahydrofolate <-> H+ + 5-Formyltetrahydrofolate  (cytosol)
   Genes: FNNN01000027_1_66

6. 2-Oxoglutarate dehydrogenase complex, EC 1.8.1.4
   NAD + 2-Oxoglutarate + CoA -> CO2 + NADH + Succinyl-CoA  (cytosol)
   Genes: FNNN01000007_1_163 or FNNN01000007_1_165 or FNNN01000008_1_99 or FNNN01000015_1_79 or FNNN01000020_1_83

7. enzyme N6-(dihydrolipoyl)lysine:NAD+ oxidoreductase, EC 1.8.1.4
   NAD + Dihydrolipoamide-E <-> H+ + NADH + Enzyme N6-(lipoyl)lysine  (cytosol)
   Genes: FNNN01000007_1_165 or FNNN01000008_1_99 or FNNN01000015_1_79 or FNNN01000020_1_83

8. glycine:lipoylprotein oxidoreductase (decarboxylating and acceptor-aminomethylating), EC 1.4.4.2
   H+ + Glycine + Lipoylprotein <-> CO2 + S-Aminomethyldihydrolipoylprotein  (cytosol)
   Genes: FNNN01000003_1_102

9. S-aminomethyldihydrolipoylprotein:(6S)-tetrahydrofolate aminomethyltransferase (ammonia-forming), EC 2.1.2.10
   Tetrahydrofolate + S-Aminomethyldihydrolipoylprotein -> NH3 + 5-10-Methylenetetrahydrofolate + Dihydrolipolprotein  (cytosol)
   Genes: FNNN01000027_1_66

10. dihydrolipoylprotein:NAD+ oxidoreductase, EC 1.8.1.4
   NAD + Dihydrolipolprotein <-> H+ + NADH + Lipoylprotein  (cytosol)
   Genes: FNNN01000007_1_165 or FNNN01000008_1_99 or FNNN01000015_1_79 or FNNN01000020_1_83

Genes: FNNN01000004_1_155, FNNN01000007_1_163, FNNN01000007_1_165, FNNN01000008_1_99, FNNN01000003_1_102, FNNN01000015_1_79, FNNN01000020_1_83, FNNN01000027_1_66

Subsystem: glycine cleavage